A KEGG organism pathway
Organism: Nicotiana sylvestris (wood tobacco) (Eukaryotes > Plants > Eudicots > Nightshade family) (part 5 of 13)
The steps and any description are KEGG's general ones. This genome's genes are matched to them by orthology.

[Reaction sequence 48]
(2) (Glc)2 (GlcNAc)2 (Man)9 (Asn)1 <=> (Glc)1 (GlcNAc)2 (Man)9 (Asn)1. H2O + G00171 <=> D-Glucose + G00010 (R05980, EC 3.2.1.207). Catalysed by mannosyl-oligosaccharide alpha-1,3-glucosidase: 104232756.
(3) (Glc)1 (GlcNAc)2 (Man)9 (Asn)1 <=> (GlcNAc)2 (Man)9 (Asn)1. H2O + G00010 <=> D-Glucose + G00011 (R05981, EC 3.2.1.207). Catalysed by mannosyl-oligosaccharide alpha-1,3-glucosidase: 104232756.
(4) (GlcNAc)2 (Man)9 (Asn)1 <=> (GlcNAc)2 (Man)8 (Asn)1. H2O + G00011 <=> D-Mannose + G10694 (R06722, EC 3.2.1.209). Catalysed by endoplasmic reticulum Man9GlcNAc2 1,2-alpha-mannosidase: 104249918.
(5) (GlcNAc)2 (Man)8 (Asn)1 <=> (GlcNAc)2 (Man)5 (Asn)1. G10694 + 3 H2O <=> G00012 + 3 D-Mannose (R12479, EC 3.2.1.113). Catalysed by mannosyl-oligosaccharide alpha-1,2-mannosidase: 104215989, 104248822.

[Reaction sequence 49]
(1) D-Glucose 1-phosphate <=> UDP-glucose. UTP + D-Glucose 1-phosphate <=> Diphosphate + UDP-glucose (R00289, EC 2.7.7.64, 2.7.7.9). Catalysed by UTP--glucose-1-phosphate uridylyltransferase: 104217975, 104220544, 104233417; UDP-sugar pyrophosphorylase: 104232978; UTP---glucose-1-phosphate uridylyltransferase: 104245548.
(2) UDP-glucose <=> Amylose. UDP-glucose + Amylose <=> UDP + Amylose (R00292, EC 2.4.1.242). Catalysed by granule-bound starch synthase: 104222724.
(3) From the substrate of step 1: D-Glucose 1-phosphate <=> ADP-glucose. ATP + D-Glucose 1-phosphate <=> Diphosphate + ADP-glucose (R00948, EC 2.7.7.27). Catalysed by glucose-1-phosphate adenylyltransferase: 104212253, 104212497, 104215019, 104215838, 104219530.
(4) ADP-glucose <=> Amylose. ADP-glucose + Amylose <=> ADP + Amylose (R02421, EC 2.4.1.21, 2.4.1.242). Catalysed by starch synthase: 104225521, 104228246, 104231350, 104233662, 104235215, 104238401; granule-bound starch synthase: 104222724.
(5) Amylose <=> Starch (R02110, EC 2.4.1.18). Catalysed by 1,4-alpha-glucan branching enzyme: 104234205, 104239960, 104242868.

[Reaction sequence 50]
(1) GTP <=> (8S)-3',8-Cyclo-7,8-dihydroguanosine 5'-triphosphate. GTP + S-Adenosyl-L-methionine + Reduced acceptor <=> (8S)-3',8-Cyclo-7,8-dihydroguanosine 5'-triphosphate + 5'-Deoxyadenosine + L-Methionine + Acceptor (R09394, EC 4.1.99.22). Catalysed by GTP 3',8-cyclase: 104222058.
(2) (8S)-3',8-Cyclo-7,8-dihydroguanosine 5'-triphosphate <=> Precursor Z. (8S)-3',8-Cyclo-7,8-dihydroguanosine 5'-triphosphate + H2O <=> Precursor Z + Diphosphate (R11372, EC 4.6.1.17). Catalysed by cyclic pyranopterin monophosphate synthase: 104210599.
(3) Precursor Z <=> Molybdopterin. Precursor Z + 2 Thiocarboxy-[sulfur-carrier protein] <=> Molybdopterin + 2 Sulfur-carrier protein (R09395, EC 2.8.1.12). Catalysed by molybdopterin synthase catalytic subunit: 104220616.
(4) Molybdopterin <=> Adenylated molybdopterin. ATP + Molybdopterin <=> Diphosphate + Adenylated molybdopterin (R09726, EC 2.7.7.75). Catalysed by gephyrin: 104217267.
(5) Adenylated molybdopterin <=> Molybdoenzyme molybdenum cofactor. Adenylated molybdopterin + Molybdate <=> Molybdoenzyme molybdenum cofactor + AMP + H2O (R09735, EC 2.10.1.1). Catalysed by gephyrin: 104217267.

[Reaction sequence 51]
(1) IMP <=> N6-(1,2-Dicarboxyethyl)-AMP. GTP + IMP + L-Aspartate <=> GDP + Orthophosphate + N6-(1,2-Dicarboxyethyl)-AMP (R01135, EC 6.3.4.4). Catalysed by adenylosuccinate synthase: 104233451, 104249937.
(2) N6-(1,2-Dicarboxyethyl)-AMP <=> AMP. N6-(1,2-Dicarboxyethyl)-AMP <=> Fumarate + AMP (R01083, EC 4.3.2.2). Catalysed by adenylosuccinate lyase: 104224591, 104235405.
(3) AMP <=> ADP. ATP + AMP <=> 2 ADP (R00127, EC 2.7.4.3). Catalysed by adenylate kinase: 104211400, 104223285, 104224313, 104225594, 104231798, 104239348, 104239971, 104240827; adenylate kinase: 104231887, 138868163.
(4) ADP <=> ATP. ATP + NDP <=> ADP + Nucleoside triphosphate (R00331, EC 2.7.4.6). Catalysed by nucleoside-diphosphate kinase: 104210156, 104211008, 104219394, 104225140, 104227481, 104229262, 104236536.

[Reaction sequence 52]
(1) Tetrahydrofolate <=> 5,10-Methylenetetrahydrofolate. Reaction R00945 (104217431, 104217513, 104226107, 104229323, 104235112, 104237522, 104242372, 104245485, 104246713), as in step 6 of reaction sequence 15.
(2) 5,10-Methylenetetrahydrofolate <=> 5,10-Methenyltetrahydrofolate. 5,10-Methylenetetrahydrofolate + NADP+ <=> 5,10-Methenyltetrahydrofolate + NADPH (R01220, EC 1.5.1.5). Catalysed by methylenetetrahydrofolate dehydrogenase (NADP+) / methenyltetrahydrofolate cyclohydrolase: 104228869, 104240487, 104241860.
(3) 5,10-Methenyltetrahydrofolate <=> 10-Formyltetrahydrofolate. 5,10-Methenyltetrahydrofolate + H2O <=> 10-Formyltetrahydrofolate + H+ (R01655, EC 3.5.4.9). Catalysed by methylenetetrahydrofolate dehydrogenase (NADP+) / methenyltetrahydrofolate cyclohydrolase: 104228869, 104240487, 104241860.
(4) 10-Formyltetrahydrofolate <=> Tetrahydrofolate. Tetrahydrofolate + Formate + ATP <=> ADP + Orthophosphate + 10-Formyltetrahydrofolate (R00943, EC 6.3.4.3). Catalysed by formate--tetrahydrofolate ligase: 104227962.

[Reaction sequence 53]
(1) 9'-cis-Neoxanthin <=> Xanthoxin. 9'-cis-Neoxanthin + Oxygen <=> Xanthoxin + C25-Allenic-apo-aldehyde (R06952, EC 1.13.11.51). Catalysed by 9-cis-epoxycarotenoid dioxygenase: 104228039, 104232006, 104235977, 104244254, 104249614, 104249679.
(2) New starting compound: 9-cis-Violaxanthin <=> Xanthoxin. 9-cis-Violaxanthin + Oxygen <=> Xanthoxin + C25-Epoxy-apo-aldehyde (R06953, EC 1.13.11.51). Catalysed by 9-cis-epoxycarotenoid dioxygenase: 104228039, 104232006, 104235977, 104244254, 104249614, 104249679.
(3) Xanthoxin <=> Abscisic aldehyde. Xanthoxin + NAD+ <=> Abscisic aldehyde + NADH + H+ (R06954, EC 1.1.1.288). Catalysed by xanthoxin dehydrogenase: 104235616, 104237462.
(4) Abscisic aldehyde <=> Abscisate. Abscisic aldehyde + H2O + Oxygen <=> Abscisate + Hydrogen peroxide (R06957, EC 1.2.3.14). Catalysed by abscisic-aldehyde oxidase: 104220671, 104234447, 104245435.

[Reaction sequence 54]
(1) Phosphoenolpyruvate <=> Oxaloacetate. Reaction R00345 (104214281, 104214918, 104217758, 104232293, 104242254), as in step 1 of reaction sequence 37.
(2) Oxaloacetate <=> (S)-Malate. (S)-Malate + NADP+ <=> Oxaloacetate + NADPH + H+ (R00343, EC 1.1.1.82). Catalysed by malate dehydrogenase (NADP+): 104222455.
(3) (S)-Malate <=> Pyruvate + CO2. (S)-Malate + NADP+ <=> Pyruvate + CO2 + NADPH + H+ (R00216, EC 1.1.1.40). Catalysed by malate dehydrogenase (oxaloacetate-decarboxylating)(NADP+): 104221695, 104223107, 104228983, 104247285.
(4) Pyruvate <=> Phosphoenolpyruvate. Reaction R00206 (104229459), as in step 8 of reaction sequence 37.

[Reaction sequence 55]
(1) Glycine + Lipoylprotein <=> [Protein]-S8-aminomethyldihydrolipoyllysine + CO2 (R03425, EC 1.4.4.2). Catalysed by glycine cleavage system P protein (glycine dehydrogenase): 104243601.
(2) [Protein]-S8-aminomethyldihydrolipoyllysine + Tetrahydrofolate <=> Dihydrolipoylprotein + 5,10-Methylenetetrahydrofolate + Ammonia (R04125, EC 2.1.2.10). Catalysed by glycine cleavage system T protein (aminomethyltransferase): 104231511.
(3) Dihydrolipoylprotein <=> Lipoylprotein. Dihydrolipoylprotein + NAD+ <=> Lipoylprotein + NADH + H+ (R03815, EC 1.8.1.4). Catalysed by dihydrolipoyl dehydrogenase: 104214154, 104223186, 104225038, 104240233, 104246152.
(4) From the substrate of step 2: Glycine + Tetrahydrofolate <=> Ammonia + 5,10-Methylenetetrahydrofolate. Reaction R01221 (104243601, 104214154, 104223186, 104225038, 104240233, 104246152, 104231511, 104213585, 104214851, 104223464, 104248742), as in step 10 of reaction sequence 15.

[Reaction sequence 56]
(1) 3-Methyl-2-oxobutanoic acid + Acetyl-CoA <=> alpha-Isopropylmalate. alpha-Isopropylmalate + CoA <=> Acetyl-CoA + 3-Methyl-2-oxobutanoic acid + H2O (R01213, EC 2.3.3.13). Catalysed by 2-isopropylmalate synthase: 104219784, 104225991, 104246358.
(2) alpha-Isopropylmalate => (2R,3S)-3-Isopropylmalate. alpha-Isopropylmalate <=> 2-Isopropylmaleate + H2O (R03968, EC 4.2.1.33). Catalysed by 3-isopropylmalate/(R)-2-methylmalate dehydratase large subunit: 104212690, 104250131; 3-isopropylmalate/(R)-2-methylmalate dehydratase small subunit: 104219802. Then: (2R,3S)-3-Isopropylmalate <=> 2-Isopropylmaleate + H2O (R04001, EC 4.2.1.33). Catalysed by 3-isopropylmalate/(R)-2-methylmalate dehydratase large subunit: 104212690, 104250131; 3-isopropylmalate/(R)-2-methylmalate dehydratase small subunit: 104219802.
(3) (2R,3S)-3-Isopropylmalate <=> 4-Methyl-2-oxopentanoate. (2R,3S)-3-Isopropylmalate + NAD+ <=> (2S)-2-Isopropyl-3-oxosuccinate + NADH + H+ (R04426, EC 1.1.1.85). Catalysed by 3-isopropylmalate dehydrogenase: 104242144. Then: 4-Methyl-2-oxopentanoate + CO2 <=> (2S)-2-Isopropyl-3-oxosuccinate (R01652). Non-enzymatic.

[Reaction sequence 57 (genes listed for only part of it)]
(1) Acetyl-CoA <=> Malonyl-CoA. ATP + Acetyl-CoA + HCO3- <=> ADP + Orthophosphate + Malonyl-CoA (R00742, EC 6.4.1.2). Catalysed by acetyl-CoA carboxylase, biotin carboxylase subunit: 104211567; acetyl-CoA carboxylase carboxyl transferase subunit alpha: 104214324, 104214953; acetyl-CoA carboxylase carboxyl transferase subunit beta: accD (3735048); acetyl-CoA carboxylase biotin carboxyl carrier protein: 104211915, 104225091, 104239501; acetyl-CoA carboxylase / biotin carboxylase 1: 104211137, 104245666.
(2) Malonyl-CoA <=> Malonyl-[acyl-carrier protein]. Malonyl-CoA + Acyl-carrier protein <=> CoA + Malonyl-[acyl-carrier protein] (R01626, EC 2.3.1.39). Catalysed by [acyl-carrier-protein] S-malonyltransferase: 104248364.
(3) From the substrate of step 1: Acetyl-CoA <=> Acetyl-[acyl-carrier protein]. Reaction R01624. No gene is listed for this step.
(4) Acetyl-[acyl-carrier protein] + Malonyl-[acyl-carrier protein] <=> Acetoacetyl-[acp]. Reaction R04355 (104215046, 104218880, 104222201, 104233908, 104246986, 104248628), as in step 1 of reaction sequence 1.
  Alternative to steps 3-4: Acetyl-CoA + Malonyl-[acyl-carrier protein] <=> Acetoacetyl-[acp]. Acetyl-CoA + Malonyl-[acyl-carrier protein] <=> Acetoacetyl-[acp] + CoA + CO2 (R10707, EC 2.3.1.180). Catalysed by 3-oxoacyl-[acyl-carrier-protein] synthase III: 104218401, 104242118.

[Reaction sequence 58]
(1) sn-Glycerol 3-phosphate <=> 1-Acyl-sn-glycerol 3-phosphate. sn-Glycerol 3-phosphate + Acyl-CoA <=> 1-Acyl-sn-glycerol 3-phosphate + CoA (R00851, EC 2.3.1.15). Catalysed by glycerol-3-phosphate O-acyltransferase: 104220272; glycerol-3-phosphate O-acyltransferase 3/4: 104222866; glycerol-3-phosphate acyltransferase: 104214368, 104214370, 104214844, 104227720, 104236085, 104242800, 104243693.
(2) 1-Acyl-sn-glycerol 3-phosphate <=> Phosphatidate. Phosphatidate + CoA <=> 1-Acyl-sn-glycerol 3-phosphate + Acyl-CoA (R02241, EC 2.3.1.51). Catalysed by 1-acyl-sn-glycerol-3-phosphate acyltransferase: 104235225; lysocardiolipin and lysophospholipid acyltransferase: 104227504, 104231009, 104248201; lysophospholipid acyltransferase: 104212368, 104215917; lysophosphatidic acid acyltransferase / lysophosphatidylinositol acyltransferase: 104218309, 104224060; TAG lipase / steryl ester hydrolase / phospholipase A2 / LPA acyltransferase: 104219758, 104246754.
(3) Phosphatidate <=> 1,2-Diacyl-sn-glycerol. Phosphatidate + H2O <=> 1,2-Diacyl-sn-glycerol + Orthophosphate (R02239, EC 3.1.3.4). Catalysed by phosphatidate phosphatase LPIN: 104215059, 104215060, 104217020, 104249152.
(4) 1,2-Diacyl-sn-glycerol <=> Triacylglycerol. Triacylglycerol + CoA <=> 1,2-Diacyl-sn-glycerol + Acyl-CoA (R02251, EC 2.3.1.20). Catalysed by diacylglycerol O-acyltransferase 1: 104222136, 104228678; diacylglycerol O-acyltransferase 2, plant: 104249617; diacylglycerol O-acyltransferase 3, plant: 104247447; diacylglycerol/phytol O-acyltransferase: 104221039, 104226277, 104246198.

[Reaction sequence 59]
(1) Octanoyl-[acp] <=> [Lipoyl-carrier protein E2]-N6-octanoyl-L-lysine. Octanoyl-[acp] + Lipoyl-carrier protein E2 <=> [Lipoyl-carrier protein E2]-N6-octanoyl-L-lysine + Acyl-carrier protein (R12427, EC 2.3.1.181). Catalysed by lipoyl(octanoyl) transferase: 104217561.
(2) [Lipoyl-carrier protein E2]-N6-octanoyl-L-lysine <=> Enzyme N6-(dihydrolipoyl)lysine. [Lipoyl-carrier protein E2]-N6-octanoyl-L-lysine + [Fe-S] cluster scaffold protein carrying a [4Fe-4S]2+ cluster + 2 S-Adenosyl-L-methionine + 2 Reduced [2Fe-2S] ferredoxin + 8 H+ <=> Enzyme N6-(dihydrolipoyl)lysine + [Fe-S] cluster scaffold protein + 2 Hydrogen sulfide + 4 Fe2+ + 2 L-Methionine + 2 5'-Deoxyadenosine + 2 Oxidized [2Fe-2S] ferredoxin (R12423, EC 2.8.1.8). Catalysed by lipoyl synthase: 104222208, 104227614, 104233768.
(3) From the substrate of step 1: Octanoyl-[acp] <=> [Glycine cleavage system H]-N6-octanoyl-L-lysine. Octanoyl-[acp] + Glycine cleavage system H <=> [Glycine cleavage system H]-N6-octanoyl-L-lysine + Acyl-carrier protein (R12428, EC 2.3.1.181). Catalysed by lipoyl(octanoyl) transferase: 104217561; lipoyl(octanoyl) transferase 2: 104232182.
(4) [Glycine cleavage system H]-N6-octanoyl-L-lysine <=> Dihydrolipoylprotein. [Glycine cleavage system H]-N6-octanoyl-L-lysine + [Fe-S] cluster scaffold protein carrying a [4Fe-4S]2+ cluster + 2 S-Adenosyl-L-methionine + 2 Reduced [2Fe-2S] ferredoxin + 8 H+ <=> Dihydrolipoylprotein + [Fe-S] cluster scaffold protein + 2 Hydrogen sulfide + 4 Fe2+ + 2 L-Methionine + 2 5'-Deoxyadenosine + 2 Oxidized [2Fe-2S] ferredoxin (R12424, EC 2.8.1.8). Catalysed by lipoyl synthase: 104222208, 104227614, 104233768.

[Reaction sequence 60]
(1) Chorismate <=> Prephenate (R01715, EC 5.4.99.5). Catalysed by chorismate mutase: 104219497, 104222438.
(2) Prephenate <=> L-Arogenate. Oxaloacetate + L-Arogenate <=> L-Aspartate + Prephenate (R01731, EC 2.6.1.78). Catalysed by bifunctional aspartate aminotransferase and glutamate/aspartate-prephenate aminotransferase: 104225971. Alternatively: L-Arogenate + 2-Oxoglutarate <=> Prephenate + L-Glutamate (R07276, EC 2.6.1.79). Catalysed by bifunctional aspartate aminotransferase and glutamate/aspartate-prephenate aminotransferase: 104225971.
(3) L-Arogenate <=> L-Phenylalanine. L-Arogenate <=> L-Phenylalanine + H2O + CO2 (R00691, EC 4.2.1.51, 4.2.1.91). Catalysed by arogenate/prephenate dehydratase: 104211362, 104221811, 104228009, 104242078.

[Reaction sequence 61]
(1) L-Ornithine <=> L-Glutamate 5-semialdehyde. L-Ornithine + 2-Oxoglutarate <=> L-Glutamate 5-semialdehyde + L-Glutamate (R00667, EC 2.6.1.13). Catalysed by ornithine--oxo-acid transaminase: 104225298.
(2) L-Glutamate 5-semialdehyde <=> (S)-1-Pyrroline-5-carboxylate. L-Glutamate 5-semialdehyde <=> (S)-1-Pyrroline-5-carboxylate + H2O (R03314). Non-enzymatic.
(3) (S)-1-Pyrroline-5-carboxylate <=> L-Proline. L-Proline + NAD+ <=> (S)-1-Pyrroline-5-carboxylate + NADH + H+ (R01248, EC 1.5.1.2). Catalysed by pyrroline-5-carboxylate reductase: 104223920. Alternatively: L-Proline + NADP+ <=> (S)-1-Pyrroline-5-carboxylate + NADPH + H+ (R01251, EC 1.5.1.2). Catalysed by pyrroline-5-carboxylate reductase: 104223920.
(4) L-Proline <=> (S)-1-Pyrroline-5-carboxylate. L-Proline + Quinone <=> (S)-1-Pyrroline-5-carboxylate + Hydroquinone (R01253, EC 1.5.5.2). Catalysed by proline dehydrogenase: 104216444, 104241295.

[Reaction sequence 62]
(1) 5-(2-Hydroxyethyl)-4-methylthiazole <=> 4-Methyl-5-(2-phosphooxyethyl)thiazole. ATP + 5-(2-Hydroxyethyl)-4-methylthiazole <=> ADP + 4-Methyl-5-(2-phosphooxyethyl)thiazole (R04448, EC 2.7.1.50). Catalysed by hydroxyethylthiazole kinase: 104211121.
(2) New starting compound: 4-Amino-5-hydroxymethyl-2-methylpyrimidine <=> 4-Amino-2-methyl-5-(phosphooxymethyl)pyrimidine. ATP + 4-Amino-5-hydroxymethyl-2-methylpyrimidine <=> ADP + 4-Amino-2-methyl-5-(phosphooxymethyl)pyrimidine (R03471, EC 2.7.1.49). Catalysed by hydroxymethylpyrimidine kinase / phosphomethylpyrimidine kinase / thiamine-phosphate diphosphorylase: 104218186.
(3) 4-Amino-2-methyl-5-(phosphooxymethyl)pyrimidine <=> 4-Amino-5-hydroxymethyl-2-methylpyrimidine diphosphate. Reaction R04509 (104218186), as in step 4 of reaction sequence 39.
(4) 4-Amino-5-hydroxymethyl-2-methylpyrimidine diphosphate + 4-Methyl-5-(2-phosphooxyethyl)thiazole <=> Thiamin monophosphate. 4-Amino-5-hydroxymethyl-2-methylpyrimidine diphosphate + 4-Methyl-5-(2-phosphooxyethyl)thiazole <=> Diphosphate + Thiamin monophosphate (R03223, EC 2.5.1.3). Catalysed by hydroxymethylpyrimidine kinase / phosphomethylpyrimidine kinase / thiamine-phosphate diphosphorylase: 104218186.

[Reaction sequence 63]
(1) L-Tryptophan <=> Tryptamine. L-Tryptophan <=> Tryptamine + CO2 (R00685, EC 4.1.1.105, 4.1.1.28). Catalysed by aromatic-L-amino-acid/L-tryptophan decarboxylase: 104213021, 104214713.
(2) Tryptamine <=> Serotonin. Tryptamine + [Reduced NADPH---hemoprotein reductase] + Oxygen <=> Serotonin + [Oxidized NADPH---hemoprotein reductase] + H2O (R12659, EC 1.14.14.186). Catalysed by tryptamine 5-hydroxylase: 104211650.
(3) Serotonin <=> N-Acetylserotonin. Acetyl-CoA + Serotonin <=> CoA + N-Acetylserotonin (R02911, EC 2.3.1.87). Catalysed by aralkylamine N-acetyltransferase: 104224393, 104229486.
(4) N-Acetylserotonin <=> Melatonin. S-Adenosyl-L-methionine + N-Acetylserotonin <=> S-Adenosyl-L-homocysteine + Melatonin (R03130, EC 2.1.1.4). Catalysed by caffeic acid 3-O-methyltransferase / acetylserotonin O-methyltransferase / flavone 3'-O-methyltransferase: 104210365, 104213493, 104220105, 104220510, 104232532, 104247907; acetylserotonin O-methyltransferase, plant: 104238382, 104238383, 104240157.

[Reaction sequence 64]
(1) Lycopene <=> delta-Carotene (R06963, EC 5.5.1.18). Catalysed by lycopene epsilon-cyclase: 104228679.
(2) delta-Carotene <=> alpha-Carotene (R06962, EC 5.5.1.19). Catalysed by lycopene beta-cyclase: 104240314.
(3) alpha-Carotene <=> Zeinoxanthin. alpha-Carotene + 2 Reduced ferredoxin + H+ + Oxygen <=> Zeinoxanthin + 2 Oxidized ferredoxin + H2O (R07530, EC 1.14.15.24, 1.14.-.-). Catalysed by beta-carotene 3-hydroxylase: 104217920, 104229839; beta-ring hydroxylase: 104248018.
(4) Zeinoxanthin <=> Lutein. Zeinoxanthin + [Reduced NADPH---hemoprotein reductase] + Oxygen <=> Lutein + [Oxidized NADPH---hemoprotein reductase] + H2O (R07531, EC 1.14.14.158). Catalysed by carotenoid epsilon hydroxylase: 104210223.

[Reaction sequence 65]
(1) Violaxanthin <=> Antheraxanthin. Violaxanthin + Ascorbate <=> Antheraxanthin + Dehydroascorbate + H2O (R07178, EC 1.23.5.1). Catalysed by violaxanthin de-epoxidase: 104218706.
(2) Antheraxanthin <=> Zeaxanthin. Antheraxanthin + Ascorbate <=> Zeaxanthin + Dehydroascorbate + H2O (R07179, EC 1.23.5.1). Catalysed by violaxanthin de-epoxidase: 104218706.
(3) Zeaxanthin <=> Antheraxanthin. Zeaxanthin + 2 Reduced ferredoxin + 2 H+ + Oxygen <=> Antheraxanthin + 2 Oxidized ferredoxin + H2O (R06946, EC 1.14.15.21). Catalysed by zeaxanthin epoxidase: 104218557.
(4) Antheraxanthin <=> Violaxanthin. Antheraxanthin + 2 Reduced ferredoxin + 2 H+ + Oxygen <=> Violaxanthin + 2 Oxidized ferredoxin + H2O (R06947, EC 1.14.15.21). Catalysed by zeaxanthin epoxidase: 104218557.

[Reaction sequence 66]
(1) Lycopene <=> gamma-Carotene (R05341, EC 5.5.1.19). Catalysed by lycopene beta-cyclase: 104240314.
(2) gamma-Carotene <=> beta-Carotene (R03824, EC 5.5.1.19). Catalysed by lycopene beta-cyclase: 104240314.
(3) beta-Carotene => beta-Cryptoxanthin. beta-Carotene + 2 Reduced ferredoxin + H+ + Oxygen <=> beta-Cryptoxanthin + 2 Oxidized ferredoxin + H2O (R07558, EC 1.14.15.24, 1.14.-.-). Catalysed by beta-carotene 3-hydroxylase: 104217920, 104229839; beta-ring hydroxylase: 104248018.
(4) beta-Cryptoxanthin => Zeaxanthin. beta-Cryptoxanthin + 2 Reduced ferredoxin + H+ + Oxygen <=> Zeaxanthin + 2 Oxidized ferredoxin + H2O (R07559, EC 1.14.15.24, 1.14.-.-). Catalysed by beta-carotene 3-hydroxylase: 104217920, 104229839; beta-ring hydroxylase: 104248018.

[Reaction sequence 67]
(1) 3-Phospho-D-glycerate <=> 3-Phosphonooxypyruvate. 3-Phospho-D-glycerate + NAD+ <=> 3-Phosphonooxypyruvate + NADH + H+ (R01513, EC 1.1.1.95). Catalysed by D-3-phosphoglycerate dehydrogenase / 2-oxoglutarate reductase: 104210880, 104213535, 104227399.
(2) 3-Phosphonooxypyruvate <=> O-Phospho-L-serine. O-Phospho-L-serine + 2-Oxoglutarate <=> 3-Phosphonooxypyruvate + L-Glutamate (R04173, EC 2.6.1.52). Catalysed by phosphoserine aminotransferase: 104239752.
(3) O-Phospho-L-serine <=> L-Serine. O-Phospho-L-serine + H2O <=> L-Serine + Orthophosphate (R00582, EC 3.1.3.3). Catalysed by phosphoserine phosphatase: 104225285.

[Reaction sequence 68]
(1) L-Glutamate <=> 4-Aminobutanoate. L-Glutamate <=> 4-Aminobutanoate + CO2 (R00261, EC 4.1.1.15). Catalysed by glutamate decarboxylase: 104213611, 104217976, 104227020, 104229813.
(2) 4-Aminobutanoate <=> Succinate semialdehyde. 4-Aminobutanoate + Pyruvate <=> Succinate semialdehyde + L-Alanine (R10178, EC 2.6.1.96). Catalysed by 4-aminobutyrate---pyruvate transaminase: 104236859, 104250096.
(3) Succinate semialdehyde <=> Succinate. Succinate semialdehyde + NAD+ + H2O <=> Succinate + NADH + H+ (R00713, EC 1.2.1.24). Catalysed by succinate-semialdehyde dehydrogenase, mitochondrial: 104238267.

[Reaction sequence 69]
(1) L-Methionine <=> S-Adenosyl-L-methionine. Reaction R00177 (104212951, 104217161, 104223225, 104240229, 104242281, 104242510, 104243505), as in step 1 of reaction sequence 18.
(2) S-Adenosyl-L-methionine <=> 1-Aminocyclopropane-1-carboxylate. S-Adenosyl-L-methionine <=> 1-Aminocyclopropane-1-carboxylate + 5'-Methylthioadenosine (R00179, EC 4.4.1.14). Catalysed by 1-aminocyclopropane-1-carboxylate synthase: 104211860, 104222299, 104228033, 104237480, 104244092, 104248383; 1-aminocyclopropane-1-carboxylate synthase 1/2/6: 104210634, 104222407, 104226114, 104234875, 104238493.
(3) 1-Aminocyclopropane-1-carboxylate <=> Ethylene. 1-Aminocyclopropane-1-carboxylate + Ascorbate + Oxygen <=> Ethylene + Cyanide ion + Dehydroascorbate + CO2 + 2 H2O (R07214, EC 1.14.17.4). Catalysed by aminocyclopropanecarboxylate oxidase: 104219213, 104221150, 104230666, 104233765, 104237525, 104238280, 104238726, 104240667, 104247729.

[Reaction sequence 70]
(1) Dimethylallyl diphosphate + Isopentenyl diphosphate <=> Geranyl diphosphate. Dimethylallyl diphosphate + Isopentenyl diphosphate <=> Diphosphate + Geranyl diphosphate (R01658, EC 2.5.1.1). Catalysed by farnesyl diphosphate synthase: 104211738, 104216370; geranylgeranyl diphosphate synthase, type II: 104233145, 104233146, 104236520, 104241828, 104243293, 104244776; geranyl diphosphate synthase: 104240408.
(2) Geranyl diphosphate + Isopentenyl diphosphate <=> trans,trans-Farnesyl diphosphate. Geranyl diphosphate + Isopentenyl diphosphate <=> Diphosphate + trans,trans-Farnesyl diphosphate (R02003, EC 2.5.1.10). Catalysed by farnesyl diphosphate synthase: 104211738, 104216370; geranylgeranyl diphosphate synthase, type II: 104233145, 104233146, 104236520, 104241828, 104243293, 104244776.
(3) trans,trans-Farnesyl diphosphate + Isopentenyl diphosphate <=> Geranylgeranyl diphosphate. trans,trans-Farnesyl diphosphate + Isopentenyl diphosphate <=> Diphosphate + Geranylgeranyl diphosphate (R02061, EC 2.5.1.29). Catalysed by geranylgeranyl diphosphate synthase, type II: 104233145, 104233146, 104236520, 104241828, 104243293, 104244776.

[Reaction sequence 71]
(1) 1D-myo-Inositol 1,3,4-trisphosphate <=> 1D-myo-Inositol 1,3,4,6-tetrakisphosphate. ATP + 1D-myo-Inositol 1,3,4-trisphosphate <=> ADP + 1D-myo-Inositol 1,3,4,6-tetrakisphosphate (R03429, EC 2.7.1.159). Catalysed by inositol-1,3,4-trisphosphate 5/6-kinase / inositol-tetrakisphosphate 1-kinase: 104214334, 104218768, 104230155, 104235587, 104238992, 104249518; inositol-1,3,4-trisphosphate 5/6-kinase: 104210491.
(2) 1D-myo-Inositol 1,3,4,6-tetrakisphosphate <=> 1D-myo-Inositol 1,3,4,5,6-pentakisphosphate. ATP + 1D-myo-Inositol 1,3,4,6-tetrakisphosphate <=> ADP + 1D-myo-Inositol 1,3,4,5,6-pentakisphosphate (R03478, EC 2.7.1.140). Catalysed by inositol-polyphosphate multikinase: 104225571, 104247144.
(3) 1D-myo-Inositol 1,3,4,5,6-pentakisphosphate <=> Phytic acid. Phytic acid + ADP <=> 1D-myo-Inositol 1,3,4,5,6-pentakisphosphate + ATP (R05202, EC 2.7.1.158). Catalysed by inositol-pentakisphosphate 2-kinase: 104239920.

[Reaction sequence 72]
(1) Naringenin <=> Dihydrokaempferol. Naringenin + 2-Oxoglutarate + Oxygen <=> Dihydrokaempferol + Succinate + CO2 (R02444, EC 1.14.11.9). Catalysed by naringenin 3-dioxygenase: 104217085.
(2) Dihydrokaempferol <=> cis-3,4-Leucopelargonidin. cis-3,4-Leucopelargonidin + NADP+ <=> Dihydrokaempferol + NADPH + H+ (R03123, EC 1.1.1.219). Catalysed by bifunctional dihydroflavonol 4-reductase/flavanone 4-reductase: 104212411.
(3) cis-3,4-Leucopelargonidin <=> Pelargonidin. cis-3,4-Leucopelargonidin + 2-Oxoglutarate + Oxygen <=> Pelargonidin + Succinate + CO2 + 2 H2O (R04276, EC 1.14.20.4). Catalysed by anthocyanidin synthase: 104225943.

[Reaction sequence 73]
(1) L-Glutamate <=> L-Glutamyl 5-phosphate. ATP + L-Glutamate <=> ADP + L-Glutamyl 5-phosphate (R00239, EC 2.7.2.11). Catalysed by delta-1-pyrroline-5-carboxylate synthetase: 104212556, 104222627.
(2) L-Glutamyl 5-phosphate <=> L-Glutamate 5-semialdehyde. L-Glutamate 5-semialdehyde + Orthophosphate + NADP+ <=> L-Glutamyl 5-phosphate + NADPH + H+ (R03313, EC 1.2.1.41). Catalysed by delta-1-pyrroline-5-carboxylate synthetase: 104212556, 104222627.
(3) L-Glutamate 5-semialdehyde <=> (S)-1-Pyrroline-5-carboxylate. L-Glutamate 5-semialdehyde <=> (S)-1-Pyrroline-5-carboxylate + H2O (R03314). Non-enzymatic.
(4) (S)-1-Pyrroline-5-carboxylate <=> L-Proline. Reaction R01251 (104223920), as in step 3 of reaction sequence 61.

[Reaction sequence 74]
(1) Triacylglycerol <=> 1,2-Diacyl-sn-glycerol. Triacylglycerol + H2O <=> 1,2-Diacyl-sn-glycerol + Fatty acid (R02250, EC 3.1.1.3). Catalysed by TAG lipase / steryl ester hydrolase / phospholipase A2 / LPA acyltransferase: 104219758, 104246754.
(2) 1,2-Diacyl-sn-glycerol <=> 1-Acylglycerol. 1,2-Diacyl-sn-glycerol + H2O <=> 1-Acylglycerol + Fatty acid (R02687, EC 3.1.1.3). Catalysed by TAG lipase / steryl ester hydrolase / phospholipase A2 / LPA acyltransferase: 104219758, 104246754.
(3) 1-Acylglycerol <=> Glycerol. 1-Acylglycerol + H2O <=> Glycerol + Fatty acid (R01351, EC 3.1.1.23). Catalysed by acylglycerol lipase: 104214765, 104229690, 104231305, 104232121, 104236143, 104241736, 104246159.

[Reaction sequence 75]
(1) Choline <=> Betaine aldehyde. Choline + Oxygen + 2 Reduced ferredoxin + 2 H+ <=> Betaine aldehyde + 2 H2O + 2 Oxidized ferredoxin (R07409, EC 1.14.15.7). Catalysed by choline monooxygenase: 104210133.
(2) Betaine aldehyde <=> Betaine. Betaine aldehyde + NAD+ + H2O <=> Betaine + NADH + 2 H+ (R02565, EC 1.2.1.8). Catalysed by betaine-aldehyde dehydrogenase: 104226418, 104245802; aldehyde dehydrogenase family 7 member A1: 104236891. Alternatively: Betaine aldehyde + NADP+ + H2O <=> Betaine + NADPH + 2 H+ (R02566, EC 1.2.1.8). Catalysed by betaine-aldehyde dehydrogenase: 104226418, 104245802; aldehyde dehydrogenase family 7 member A1: 104236891.

[Reaction sequence 76]
(1) Nitrate <=> Nitrite. Nitrite + NAD+ + H2O <=> Nitrate + NADH + H+ (R00794, EC 1.7.1.1, 1.7.1.2). Catalysed by nitrate reductase (NAD(P)H): 104210745, 104248549. Alternatively: Nitrite + NADP+ + H2O <=> Nitrate + NADPH + H+ (R00796, EC 1.7.1.2, 1.7.1.3). Catalysed by nitrate reductase (NAD(P)H): 104210745, 104248549.
(2) Nitrite <=> Ammonia. Ammonia + 2 H2O + 6 Oxidized ferredoxin <=> Nitrite + 6 Reduced ferredoxin + 6 H+ (R00790, EC 1.7.7.1). Catalysed by ferredoxin-nitrite reductase: 104226228, 104232141, 104237541.

[Reaction sequence 77]
(1) Pectin <=> Pectate. Pectin + n H2O <=> n Methanol + Pectate (R02362, EC 3.1.1.11). Catalysed by pectinesterase: 104211957, 104212595, 104213058, 104213401, 104214187, 104214359, 104214360, 104214436, 104215724, 104215969, 104216335, 104217188, 104217570, 104218921, 104219247, 104220149, 104221163, 104221826, 104222314, 104222316, 104223079, 104223991, 104223992, 104224537, 104225759, 104227725, 104229492, 104231156, 104231204, 104231723, 104232809, 104234524, 104234769, 104235848, 104235916, 104237418, 104239505, 104242267, 104242769, 104245309, 104245810, 104246012, 104246948, 104248014, 104248928, 104249623, 138880425.
(2) Pectate <=> Digalacturonate. Pectate + H2O <=> Digalacturonate + Pectate (R02360, EC 3.2.1.15). Catalysed by polygalacturonase: 104210481, 104210777, 104210871, 104216783, 104217384, 104217619, 104217620, 104217621, 104218865, 104219385, 104220089, 104225512, 104225514, 104228941, 104230498, 104231979, 104232633, 104238236, 104246054, 104247623, 104247990.
(3) Digalacturonate <=> D-Galacturonate. Digalacturonate + H2O <=> 2 D-Galacturonate (R07413, EC 3.2.1.67). Catalysed by galacturan 1,4-alpha-galacturonidase: 104216281, 104218961, 104222317, 104226550, 104229883, 104240224, 104243058, 104249422.

[Reaction sequence 78]
(1) Ethanolamine <=> Ethanolamine phosphate. ATP + Ethanolamine <=> ADP + Ethanolamine phosphate (R01468, EC 2.7.1.82). Catalysed by ethanolamine kinase: 104241804; choline/ethanolamine kinase: 104233632, 104240270.
(2) Ethanolamine phosphate <=> CDP-ethanolamine. CTP + Ethanolamine phosphate <=> Diphosphate + CDP-ethanolamine (R02038, EC 2.7.7.14). Catalysed by ethanolamine-phosphate cytidylyltransferase: 104221357, 104232394, 104247382.
(3) CDP-ethanolamine <=> Phosphatidylethanolamine. CDP-ethanolamine + 1,2-Diacyl-sn-glycerol <=> CMP + Phosphatidylethanolamine (R02057, EC 2.7.8.1). Catalysed by ethanolaminephosphotransferase: 104239414.

[Reaction sequence 79]
(1) Carbamoyl phosphate + L-Ornithine <=> L-Citrulline. Carbamoyl phosphate + L-Ornithine <=> Orthophosphate + L-Citrulline (R01398, EC 2.1.3.3). Catalysed by ornithine carbamoyltransferase: 104211694, 104239786.
(2) L-Citrulline + L-Aspartate <=> N-(L-Arginino)succinate. ATP + L-Citrulline + L-Aspartate <=> AMP + Diphosphate + N-(L-Arginino)succinate (R01954, EC 6.3.4.5). Catalysed by argininosuccinate synthase: 104221286.
(3) N-(L-Arginino)succinate <=> L-Arginine + Fumarate. N-(L-Arginino)succinate <=> Fumarate + L-Arginine (R01086, EC 4.3.2.1). Catalysed by argininosuccinate lyase: 104242916.

[Reaction sequence 80]
(1) UDP-glucose <=> UDP-glucuronate. UDP-glucose + H2O + 2 NAD+ <=> UDP-glucuronate + 2 NADH + 2 H+ (R00286, EC 1.1.1.22). Catalysed by UDPglucose 6-dehydrogenase: 104210395, 104217309, 104241122, 104246036.
(2) UDP-glucuronate <=> UDP-D-xylose. UDP-glucuronate <=> UDP-D-xylose + CO2 (R01384, EC 4.1.1.35). Catalysed by UDP-glucuronate decarboxylase: 104211852, 104220160, 104228352, 104231790, 104235348, 104240876, 104241261, 104244622, 104246276; UDP-apiose/xylose synthase: 104217910, 104235593, 104237969.
(3) UDP-D-xylose <=> UDP-L-arabinose. UDP-L-arabinose <=> UDP-D-xylose (R01473, EC 5.1.3.5). Catalysed by UDP-arabinose 4-epimerase: 104210471, 104232359, 104237322.

Name of this pathway: Metabolic pathways - Nicotiana sylvestris (wood tobacco)
KEGG pathway nsy01100
